Nicotinate and nicotinamide metabolism in an organism or community that the file does not name
Subsystem of SRR9205537.asm1 (Gibbons-Lab/2021_microbiome_course_data), a genome-scale metabolic model of an organism or community that the file does not name. It holds 3 reactions and 1 gene.
The model file names no subsystems; reactions are grouped by the subsystem or pathway that their identifiers have in BiGG, VMH, KEGG or MetaCyc, so a group may be only a fragment of its pathway.

1. L-aspartate oxidase (ASPO2), EC 1.4.1.21
   L-Aspartate + Nicotinamide adenine dinucleotide => 2 H+ + Iminoaspartate + Nicotinamide adenine dinucleotide - reduced  (cytosol)
   Genes: k141_8_295

2. L-aspartate oxidase (ASPO2y), EC 1.4.1.21
   L-Aspartate + Nicotinamide adenine dinucleotide phosphate => 2 H+ + Iminoaspartate + Nicotinamide adenine dinucleotide phosphate - reduced  (cytosol)
   Genes: k141_8_295

3. NAPRTase (rev) (NAPRT), EC 2.4.2.11
   H+ + Nicotinate + 5-Phospho-alpha-D-ribose 1-diphosphate <=> Nicotinate D-ribonucleotide + Diphosphate  (cytosol)